Path2Models BMID000000142548: Reactions with no subsystem
Organism: Lactobacillus plantarum ZJ316
12 reactions and 29 genes.

1. succinate:acceptor oxidoreductase, EC 1.3.99.1
   AH2 + fumarate(2-) ⇌ succinate(2-) + an oxidized electron acceptor  (intracellular)
   Genes: zj316_0120 or zj316_0430 or zj316_1149 or zj316_1469 or zj316_2982

2. citrate oxaloacetate-lyase (forming acetate from the pro-S carboxymethyl group of citrate), EC 4.1.3.6
   citrate ⇌ acetate + oxaloacetate  (intracellular)
   Genes: zj316_1138 or zj316_1139 or zj316_1140

3. O3-acetyl-L-serine:thiosulfate 2-amino-2-carboxyethyltransferase (reducing, L-cysteine-forming), EC 2.5.1.47, 2.5.1.49, 4.2.99.8
   H(+) + thioredoxin + trioxidosulfanidosulfate(1-) + O-acetyl-L-serine zwitterion ⇌ thioredoxin disulfide + acetate + L-cysteine zwitterion + HSO(3)(-)  (intracellular)
   Genes: zj316_0456 or zj316_2464

4. methanol:hydrogen-peroxide oxidoreductase, EC 1.11.1.21, 1.11.1.6, 1.11.1.7
   2 H2O + formaldehyde ⇌ methanol + hydrogen peroxide  (intracellular)
   Genes: zj316_0180

5. Cystathionine L-homocysteine-lyase (deaminating), EC 4.4.1.8
   H2O + cystathionine ⇌ homocysteine zwitterion + NH4(+) + pyruvate  (intracellular)
   Genes: zj316_0455 or zj316_2639 or zj316_2752

6. 2-Acetolactate pyruvate-lyase (carboxylating), EC 2.2.1.6
   pyruvate + 2-Hydroxyethyl-ThPP ⇌ H(+) + 2-acetyllactate + Thiamine diphosphate  (intracellular)
   Genes: zj316_1056

7. pyruvate:NAD+ 2-oxidoreductase (CoA-acetylating), EC 1.2.1.-, 1.2.1.51, 1.2.4.1, 1.8.1.4, 2.3.1.12
   CoA + pyruvate + NAD(+) ⇌ NADH(2-) + CO(2) + acetyl-CoA(4-)  (intracellular)
   Genes: zj316_2149 or zj316_2150 or zj316_2151 or zj316_2152 or zj316_3144

8. Acetyl-CoA:carbon-dioxide ligase (ADP-forming), EC 6.4.1.2
   acetyl-CoA(4-) + Carboxybiotin-carboxyl-carrier protein ⇌ malonyl-CoA(5-) + Holo-[carboxylase]  (intracellular)
   Genes: zj316_0551 or zj316_0727 or zj316_0728 or zj316_0729 or zj316_0730 or zj316_1674 or zj316_1676 or zj316_1677 or zj316_1678

9. biotin-carboxyl-carrier-protein:carbon-dioxide ligase (ADP-forming), EC 6.3.4.14
   ATP + bicarbonate + Holo-[carboxylase] ⇌ Carboxybiotin-carboxyl-carrier protein + ADP + phosphate  (intracellular)
   Genes: zj316_0728 or zj316_1676 or zj316_0551 or zj316_0727 or zj316_0729 or zj316_0730 or zj316_1674 or zj316_1677 or zj316_1678

10. 2-Oxoglutarate dehydrogenase complex, EC 1.2.1.52, 1.2.4.2, 1.8.1.4, 2.3.1.61
   CoA + 2-oxoglutarate + NAD(+) ⇌ NADH(2-) + CO(2) + succinyl-CoA(5-)  (intracellular)
   Genes: zj316_2149

11. 2-oxoglutarate:[dihydrolipoyllysine-residue succinyltransferase]-lipoyllysine 2-oxidoreductase (decarboxylating, acceptor-succinylating), EC 1.2.4.2
   2 H(+) + 2-oxoglutarate + Enzyme N6-(lipoyl)lysine ⇌ CO(2) + [Dihydrolipoyllysine-residue succinyltransferase] S-succinyldihydrolipoyllysine  (intracellular)
   Genes: zj316_2149

12. BIOMASS_REACTION
   glycine + L-tyrosine zwitterion + L-aspartate(1-) + L-lysinium(1+) + L-threonine zwitterion + L-isoleucine zwitterion + L-leucine zwitterion + L-valine zwitterion + L-argininium(1+) + L-asparagine zwitterion + glutamate(1-) + L-glutamine zwitterion + L-proline + L-histidine zwitterion + L-alanine zwitterion + L-serine + L-cysteine zwitterion + L-methionine zwitterion + L-phenylalanine + L-tryptophan zwitterion + AMP + GMP(3-) + CMP + UMP(2-) + dAMP + dGMP(2-) + dCMP(2-) + dTMP + glycogen + ATP → ADP + phosphate + biomass  (biomass)

Genes: zj316_0120, zj316_0430, zj316_1149, zj316_1469, zj316_2982, zj316_1138, zj316_1139, zj316_1140, zj316_0728, zj316_1676, zj316_0551, zj316_0727, zj316_0729, zj316_0730, zj316_1674, zj316_1677, zj316_1678, zj316_0456, zj316_2464, zj316_1056, zj316_0180, zj316_0455, zj316_2639, zj316_2752, zj316_2149, zj316_2150, zj316_2151, zj316_2152, zj316_3144